Lactobacillus crispatus 214-1 (Tjmoutinho/Lactobacillus): Chloroalkane and chloroalkene degradation
Organism: Lactobacillus crispatus
3 reactions and 4 genes.
The model file names no subsystems; reactions are grouped by the subsystem or pathway that their identifiers have in BiGG, VMH, KEGG or MetaCyc, so a group may be only a fragment of its pathway.

1. trans-3-Chloro-2-propene-1-ol:NAD+ oxidoreductase, EC 1.1.1.1
   NAD + trans-3-Chloro-2-propene-1-ol <=> NADH + H+ + 3-Chloroallyl aldehyde  (cytosol)
   Genes: 679188_._3_._peg_._1031 or 679188_._3_._peg_._32 or 679188_._3_._peg_._600

2. cis-3-Chloro-2-propene-1-ol:NAD+ oxidoreductase, EC 1.1.1.1
   NAD + cis-3-Chloro-2-propene-1-ol <=> NADH + H+ + cis-3-Chloroallyl aldehyde  (cytosol)
   Genes: 679188_._3_._peg_._1031 or 679188_._3_._peg_._32 or 679188_._3_._peg_._600

3. dichloromethane chloride-lyase (adding H2O; chloride-hydrolysing; formaldehyde-forming), EC 4.5.1.3
   H2O + Dichloromethane <=> Formaldehyde + 2 H+ + 2 Cl-  (cytosol)
   Genes: 679188_._3_._peg_._389

Genes: 679188_._3_._peg_._1031, 679188_._3_._peg_._32, 679188_._3_._peg_._600, 679188_._3_._peg_._389